Pentose and glucuronate interconversions in Escherichia coli 0 1304
Subsystem of AGORA2 Escherichia coli 0 1304, a genome-scale metabolic model of Escherichia coli 0 1304, version 2.01. It holds 27 reactions and 48 genes.

reaction | equation | compartment | EC | gene rule | PMID
A5PISO: arabinose-5-phosphate isomerase | D-ribulose 5-phosphate(2-) ⇌ D-Arabinose 5-phosphate | cytosol | 5.3.1.13 | BD88_RS06005 or BD88_RS07815 | -
ABTLOR: L-Arabitol:NAD+ 1-oxidoreductase | L-arabinitol + NAD+ ⇌ L-arabinose + H+ + NADH | cytosol | - | WP_001186359.1 | -
ABTOXy: L-arabinitol:NADP oxidoreductase | L-arabinitol + NADP+ ⇌ L-arabinose + H+ + NADPH | cytosol | 1.1.1.21 | WP_001186359.1 | -
ARAI: L-arabinose isomerase | L-arabinose ⇌ L-Ribulose | cytosol | 5.3.1.4 | (WP_000151715.1 or BD88_RS24560) or (BD88_RS11690 or BD88_RS11780 or WP_001170658.1 or BD88_RS14370) | -
ALTRH: altronate hydrolase | D-Altronate → 2-Dehydro-3-deoxy-D-gluconate + H2O | cytosol | 4.2.1.7 | BD88_RS06535 or WP_001199352.1 | -
DDGLK: 2-dehydro-3-deoxygluconokinase | 2-Dehydro-3-deoxy-D-gluconate + ATP → 2-Dehydro-3-deoxy-D-gluconate 6-phosphate + ADP + H+ | cytosol | 2.7.1.178, 2.7.1.45 | BD88_RS04380 | -
DGC3D2: 2-deoxy-D-gluconate 3-dehydrogenase | 2-Dehydro-3-deoxy-D-gluconate + NAD+ ⇌ 2,5-Diketo-3-deoxy-D-gluconate + H+ + NADH | cytosol | - | WP_000603526.1 or BD88_RS07820 | -
DOGDH: 2-deoxy-D-gluconate 3-dehydrogenase | 2-Deoxy-D-gluconate + NAD+ ⇌ 3-Dehydro-2-deoxy-D-gluconate + H+ + NADH | cytosol | - | BD88_RS07820 or WP_000603526.1 | -
DRIBI: D ribose aldose ketose isomerase | D-ribose ⇌ D-ribulose | cytosol | - | BD88_RS16300 | -
GLACOR: L-Galactono-1,4-lactone:oxygen 3-oxidoreductase | L-Galactono-1,4-lactone + O2 ⇌ L-ascorbate + Hydrogen peroxide + H+ | cytosol | - | WP_000853959.1 | -
GLHAH: D-Galactono-1,4-lactone hydroxyacylhydrolase | gamma-D-Galactonolactone + H2O ⇌ D-Galactonate + H+ | cytosol | - | WP_000635546.1 | -
GLRNTPT: ATP:D-galacturonate 1-phosphotransferase | ATP + D-Galacturonate ⇌ ADP + D-Galacturonate 1-phosphate | cytosol | - | WP_001295424.1 | -
GUI1: glucuronate isomerase (D-glucuronate) | D-glucuronate ⇌ D-Fructuronate | cytosol | 5.3.1.12 | WP_000187445.1 or BD88_RS06530 | -
MANAO: Mannonate oxidoreductase | D-Mannonate + NAD+ ⇌ D-Fructuronate + H+ + NADH | cytosol | 1.1.1.57 | (BD88_RS15010 or WP_000638204.1 or WP_000527765.1 or BD88_RS00285 or BD88_RS15015) or WP_000208194.1 | -
GUI2: glucuronate isomerase (D-galacturonate) | D-Galacturonate ⇌ D-Tagaturonate | cytosol | 5.3.1.12 | WP_000187445.1 or BD88_RS06530 | -
TAGURr: tagaturonate reductase | D-Altronate + NAD+ ⇌ H+ + NADH + D-Tagaturonate | cytosol | 1.1.1.58 | BD88_RS15135 or WP_000854633.1 | -
KG6PDC: 3-keto-L-gulonate 6-phosphate decarboxylase | 3-keto-L-gulonate-6-phosphate + H+ → CO2 + L-Xylulose 5-phosphate | cytosol | 4.1.1.85 | BD88_RS00785 | -
RB5PE: L-ribulose-5-phosphate 3-epimerase | L-Ribulose 5-phosphate ⇌ L-Xylulose 5-phosphate | cytosol | 5.1.3.22, 5.-.-.- | 1005441.3.4270_38.peg or 1005441.3.5246_37.peg | -
LCARR: lacaldehyde reductase (R-propane-1,2-diol forming) | H+ + (R)-lactaldehyde + NADH ⇌ (R)-propane-1,2-diol + NAD+ | cytosol | 1.1.1.77 | BD88_RS08035 or WP_000013588.1 | -
LCARRy: Lacaldehyde reductase (R-propane-1,2-diol forming), NADPH | H+ + (R)-lactaldehyde + NADPH ⇌ (R)-propane-1,2-diol + NADP+ | cytosol | 1.1.1.21 | WP_001186359.1 | -
MNNH: D-mannonate hydrolyase | D-Mannonate → 2-Dehydro-3-deoxy-D-gluconate + H2O | cytosol | 4.2.1.8 | WP_000438581.1 or BD88_RS00290 | -
PRKIN: ATP:D-ribulose-5-phosphate 1-phosphotransferase | ATP + D-ribulose 5-phosphate(2-) ⇌ ADP + H+ + D-Ribulose 1,5-bisphosphate | cytosol | 2.7.1.19 | WP_001274677.1 or BD88_RS24930 | -
RBP4E: L-ribulose-phosphate 4-epimerase | L-Ribulose 5-phosphate ⇌ D-xylulose 5-phosphate(2-) | cytosol | 5.1.3.4 | BD88_RS24565 or WP_001170817.1 or WP_000888654.1 | -
RMK2: Rhamnulokinase | ATP + L-xylulose ⇌ ADP + H+ + L-Xylulose 1-phosphate | cytosol | 2.7.1.5 | BD88_RS02265 or WP_000144081.1 | -
UDPG46HL: UDP-glucose 4,6-hydro-lyase (UDP-4-dehydro-6-deoxy-D-glucose-forming) | UDPglucose ⇌ H2O + UDP-4-dehydro-6-deoxy-D-glucose | cytosol | - | WP_000438581.1 or BD88_RS00290 | -
UDPGDr: UDPglucoseNAD+ oxidoreductase | H2O + 2 NAD+ + UDPglucose ⇌ 3 H+ + 2 NADH + UDP-D-glucuronate | cytosol | 1.1.1.22 | WP_000704871.1 or BD88_RS11795 | -
XYLI1: xylose isomerase | aldehydo-D-xylose ⇌ D-xylulose | cytosol | 5.3.1.5 | (WP_001149589.1 or BD88_RS04150) or (WP_000789986.1 or BD88_RS01655) | -

Genes: BD88_RS06005, BD88_RS07815, WP_001186359.1, BD88_RS06535, WP_001199352.1, WP_000151715.1, BD88_RS24560, BD88_RS11690, BD88_RS11780, WP_001170658.1, BD88_RS14370, BD88_RS04380, WP_000603526.1, BD88_RS07820, BD88_RS16300, WP_000853959.1, WP_000635546.1, WP_001295424.1, WP_000187445.1, BD88_RS06530, BD88_RS00785, BD88_RS08035, WP_000013588.1, BD88_RS15010, WP_000638204.1, WP_000527765.1, BD88_RS00285, BD88_RS15015, WP_000208194.1, WP_000438581.1, BD88_RS00290, WP_001274677.1, BD88_RS24930, 1005441.3.4270_38.peg, 1005441.3.5246_37.peg, BD88_RS24565, WP_001170817.1, WP_000888654.1, BD88_RS02265, WP_000144081.1, BD88_RS15135, WP_000854633.1, WP_000704871.1, BD88_RS11795, WP_001149589.1, BD88_RS04150, WP_000789986.1, BD88_RS01655